Biosynthesis of unsaturated fatty acids in an organism or community that the file does not name
Subsystem of rk_C_griseus (natJimenez/eukaryo_methods), a genome-scale metabolic model of an organism or community that the file does not name. It holds 24 reactions and 28 genes.
The model file names no subsystems; reactions are grouped by the subsystem or pathway that their identifiers have in BiGG, VMH, KEGG or MetaCyc, so a group may be only a fragment of its pathway.

reaction | equation | compartment | EC | gene rule | PMID
linoleoyl-CoA,ferrocytochrome b5:oxygen oxidoreductase (6,7 cis-dehydrogenating) | Oxygen + 2 H+ + 2 Ferrocytochrome b5 + Linoleoyl-CoA ⇌ 2 H2O + 2 Ferricytochrome b5 + gamma-Linolenoyl-CoA | system | 1.14.19.3 | EGW12937.1 or EGW12936.1 or EGW01529.1 | -
MNXR99137 | H2O + gamma-Linolenoyl-CoA → CoA + (6Z,9Z,12Z)-Octadecatrienoic acid | system | 3.1.2.2 | EGW01636.1 or EGW01634.1 or EGW01631.1 or EGW01637.1 or EGW01632.1 or EGW01635.1 or EGW10852.1 | -
3-hydroxyoctadecanoyl-CoA:NADP+ oxidoreductase | NADPH + H+ + 3-Oxostearoyl-CoA → NADP+ + 3-Hydroxyoctadecanoyl-CoA | system | 1.1.1.330 | EGW13114.1 or EGV94125.1 | -
MNXR103466 | 3-Hydroxyoctadecanoyl-CoA → H2O + (2E)-Octadecenoyl-CoA | system | 4.2.1.134 | EGW10974.1 or EGV96410.1 | -
octadecanoyl-CoA:NADP+ trans-2-oxidoreductase | NADPH + H+ + (2E)-Octadecenoyl-CoA → NADP+ + Stearoyl-CoA | system | 1.3.1.93 | EGW00658.1 | -
steroyl-CoA,hydrogen-donor:oxygen oxidoreductase | Oxygen + 2 H+ + Stearoyl-CoA + 2 Ferrocytochrome b5 → 2 H2O + Oleoyl-CoA + 2 Ferricytochrome b5 | system | 1.14.19.1 | EGW03887.1 or EGW03890.1 or EGW03886.1 or EGW03889.1 or EGW03885.1 | -
oleoyl-CoA hydrolase | H2O + Oleoyl-CoA → CoA + (9Z)-Octadecenoic acid | system | 3.1.2.2 | EGW01636.1 or EGW01634.1 or EGW01631.1 or EGW01637.1 or EGW01632.1 or EGW01635.1 or EGW10852.1 | -
stearoyl-CoA hydrolase | H2O + Stearoyl-CoA → CoA + Octadecanoic acid | system | 3.1.2.2 | EGW01636.1 or EGW01634.1 or EGW01631.1 or EGW01637.1 or EGW01632.1 or EGW01635.1 or EGW10852.1 | -
alpha-linolenoyl-CoA,ferrocytochrome b5:oxygen oxidoreductase (6,7 cis-dehydrogenating) | Oxygen + 2 H+ + 2 Ferrocytochrome b5 + (9Z,12Z,15Z)-Octadecatrienoyl-CoA → 2 H2O + 2 Ferricytochrome b5 + (6Z,9Z,12Z,15Z)-Octadecatetraenoyl-CoA | system | 1.14.19.3 | EGW12937.1 or EGW12936.1 or EGW01529.1 | -
(6Z,9Z,12Z,15Z,18Z,21Z)-tetracosahexaenoyl-CoA:oxygen 2-oxidoreductase | Oxygen + (6Z,9Z,12Z,15Z,18Z,21Z)-Tetracosahexaenoyl-CoA → Hydrogen peroxide + (2E,6Z,9Z,12Z,15Z,18Z,21Z)-Tetracosaheptaenoyl-CoA | system | 1.3.3.6 | EGV91599.1 or EGW04673.1 or EGW11202.1 or EGW04964.1 | -
(3R,6Z,9Z,12Z,15Z,18Z,21Z)-3-hydroxytetracosahexaenoyl-CoA hydro-lyase | (3R,6Z,9Z,12Z,15Z,18Z,21Z)-3-Hydroxytetracosahexaenoyl-CoA ⇌ H2O + (2E,6Z,9Z,12Z,15Z,18Z,21Z)-Tetracosaheptaenoyl-CoA | system | 4.2.1.119 | EGW08657.1 | -
(3R,6Z,9Z,12Z,15Z,18Z,21Z)-3-hydroxytetracosahexaenoyl-CoA:NAD+ oxidoreductase | NAD+ + (3R,6Z,9Z,12Z,15Z,18Z,21Z)-3-Hydroxytetracosahexaenoyl-CoA → NADH + H+ + (6Z,9Z,12Z,15Z,18Z,21Z)-3-Oxotetracosahexaenoyl-CoA | system | 1.1.1.- | EGW08657.1 | -
(4Z,7Z,10Z,13Z,16Z,19Z)-docosahexaenoyl-CoA:acetyl-CoA C-acyltransferase | Acetyl-CoA + (4Z,7Z,10Z,13Z,16Z,19Z)-Docosahexaenoyl-CoA ⇌ CoA + (6Z,9Z,12Z,15Z,18Z,21Z)-3-Oxotetracosahexaenoyl-CoA | system | 2.3.1.16, 2.3.1.176 | EGW00828.1 or EGW00823.1 or EGV97950.1 | -
(6Z,9Z,12Z,15Z,18Z)-tetracosapentaenoyl-CoA:oxygen 2-oxidoreductase | Oxygen + (6Z,9Z,12Z,15Z,18Z)-Tetracosapentaenoyl-CoA → Hydrogen peroxide + (2E,6Z,9Z,12Z,15Z,18Z)-Tetracosahexaenoyl-CoA | system | 1.3.3.6 | EGV91599.1 or EGW04673.1 or EGW11202.1 or EGW04964.1 | -
(3R,6Z,9Z,12Z,15Z,18Z)-3-hydroxytetracosapentaenoyl-CoA hydro-lyase | (3R,6Z,9Z,12Z,15Z,18Z)-3-Hydroxytetracosapentaenoyl-CoA ⇌ H2O + (2E,6Z,9Z,12Z,15Z,18Z)-Tetracosahexaenoyl-CoA | system | 4.2.1.119 | EGW08657.1 | -
(3R,6Z,9Z,12Z,15Z,18Z)-3-hydroxytetracosapentaenoyl-CoA:NAD+ oxidoreductase | NAD+ + (3R,6Z,9Z,12Z,15Z,18Z)-3-Hydroxytetracosapentaenoyl-CoA → NADH + H+ + (6Z,9Z,12Z,15Z,18Z)-3-Oxotetracosapentaenoyl-CoA | system | 1.1.1.- | EGW08657.1 | -
(4Z,7Z,10Z,13Z,16Z)-docosapentaenoyl-CoA:acetyl-CoA C-acyltransferase | Acetyl-CoA + (4Z,7Z,10Z,13Z,16Z)-Docosapentaenoyl-CoA ⇌ CoA + (6Z,9Z,12Z,15Z,18Z)-3-Oxotetracosapentaenoyl-CoA | system | 2.3.1.16, 2.3.1.176 | EGW00828.1 or EGW00823.1 or EGV97950.1 | -
Icosanoyl-CoA hydrolase | H2O + Eicosanoyl-CoA → CoA + Icosanoic acid | system | 3.1.2.2 | EGW01636.1 or EGW01634.1 or EGW01631.1 or EGW01637.1 or EGW01632.1 or EGW01635.1 | -
Linoleoyl-CoA hydrolase | H2O + Linoleoyl-CoA → CoA + Linoleate | system | 3.1.2.2 | EGW01636.1 or EGW01634.1 or EGW01631.1 or EGW01637.1 or EGW01632.1 or EGW01635.1 or EGW10852.1 | -
MNXR99138 | H2O + (9Z,12Z,15Z)-Octadecatrienoyl-CoA → CoA + (9Z,12Z,15Z)-Octadecatrienoic acid | system | 3.1.2.2 | EGW01636.1 or EGW01634.1 or EGW01631.1 or EGW01637.1 or EGW01632.1 or EGW01635.1 or EGW10852.1 | -
(5Z,8Z,11Z,14Z,17Z)-icosapentaenoyl-CoA hydrolase | H2O + (5Z,8Z,11Z,14Z,17Z)-Icosapentaenoyl-CoA → CoA + (5Z,8Z,11Z,14Z,17Z)-Icosapentaenoic acid | system | 3.1.2.2 | EGW01636.1 or EGW01634.1 or EGW01631.1 or EGW01637.1 or EGW01632.1 or EGW01635.1 | -
MNXR111752 | H2O + (4Z,7Z,10Z,13Z,16Z,19Z)-Docosahexaenoyl-CoA → CoA + (4Z,7Z,10Z,13Z,16Z,19Z)-Docosahexaenoic acid | system | 3.1.2.2 | EGW01636.1 or EGW01634.1 or EGW01631.1 or EGW01637.1 or EGW01632.1 or EGW01635.1 | -
MNXR189199 | H2O + 8,11,14-Eicosatrienoyl-CoA → CoA + Dihomo-gamma-linolenate | system | 3.1.2.2 | EGW01636.1 or EGW01634.1 or EGW01631.1 or EGW01637.1 or EGW01632.1 or EGW01635.1 | -
MNXR105320 | H2O + Arachidonyl-CoA → CoA + Arachidonate | system | 3.1.2.2 | EGW01636.1 or EGW01634.1 or EGW01631.1 or EGW01637.1 or EGW01632.1 or EGW01635.1 | -